Metabolic pathways - Paracoccus sp. Arc7-R13 (part 3 of 8)
KEGG pathway parr01100
Organism: Paracoccus sp. Arc7-R13 (Prokaryotes > Bacteria > Alphaproteobacteria > Paracoccus)
Projected from a reference pathway through KEGG orthologs, so not all of it need apply to this organism.

Adenine ribonucleotide degradation, AMP => Urate (module M00958, complete in this genome):
4) Adenosine <=> Inosine. Adenosine + H2O <=> Inosine + Ammonia (R01560, EC 3.5.4.4). Catalysed by adenosine deaminase: EOJ32_09415; purine-nucleoside/S-methyl-5'-thioadenosine phosphorylase / adenosine deaminase: pgeF (EOJ32_10705).
5) Inosine <=> Hypoxanthine. Inosine + Orthophosphate <=> Hypoxanthine + alpha-D-Ribose 1-phosphate (R01863, EC 2.4.2.1). Catalysed by purine-nucleoside phosphorylase: EOJ32_15655; purine-nucleoside/S-methyl-5'-thioadenosine phosphorylase / adenosine deaminase: pgeF.
6) Hypoxanthine <=> Xanthine. Hypoxanthine + NAD+ + H2O <=> Xanthine + NADH + H+ (R01768, EC 1.17.1.4). Catalysed by xanthine dehydrogenase YagR molybdenum-binding subunit: EOJ32_12675, EOJ32_17975; xanthine dehydrogenase YagS FAD-binding subunit: EOJ32_12680, EOJ32_17970; xanthine dehydrogenase small subunit: xdhA (EOJ32_11690); xanthine dehydrogenase large subunit: xdhB (EOJ32_11685); xanthine dehydrogenase YagT iron-sulfur-binding subunit: EOJ32_12685, EOJ32_17965.
7) Xanthine <=> Urate. Xanthine + NAD+ + H2O <=> Urate + NADH + H+ (R02103, EC 1.17.1.4). Catalysed by xanthine dehydrogenase YagR molybdenum-binding subunit: EOJ32_12675, EOJ32_17975; xanthine dehydrogenase YagS FAD-binding subunit: EOJ32_12680, EOJ32_17970; xanthine dehydrogenase small subunit: xdhA; xanthine dehydrogenase large subunit: xdhB; xanthine dehydrogenase YagT iron-sulfur-binding subunit: EOJ32_12685, EOJ32_17965.

Guanine ribonucleotide biosynthesis, IMP => GDP,GTP (module M00050, complete in this genome):
1) IMP <=> Xanthosine 5'-phosphate. IMP + NAD+ + H2O <=> Xanthosine 5'-phosphate + NADH + H+ (R01130, EC 1.1.1.205). Catalysed by IMP dehydrogenase: guaB (EOJ32_11445).
2) Xanthosine 5'-phosphate <=> GMP. ATP + Xanthosine 5'-phosphate + Ammonia <=> AMP + Diphosphate + GMP (R01230, EC 6.3.5.2). Catalysed by GMP synthase (glutamine-hydrolysing): EOJ32_11290, EOJ32_18010. Alternatively: ATP + Xanthosine 5'-phosphate + L-Glutamine + H2O <=> AMP + Diphosphate + GMP + L-Glutamate (R01231, EC 6.3.5.2). Catalysed by GMP synthase (glutamine-hydrolysing): EOJ32_11290, EOJ32_18010.
3) GMP <=> GDP. ATP + GMP <=> ADP + GDP (R00332, EC 2.7.4.8). Catalysed by guanylate kinase: EOJ32_12860.
4) GDP <=> GTP. ATP + GDP <=> ADP + GTP (R00330, EC 2.7.4.6). Catalysed by nucleoside-diphosphate kinase: EOJ32_04980.

Pyrimidine ribonucleotide biosynthesis, UMP => UDP/UTP,CDP/CTP (module M00052, complete in this genome):
1) UMP <=> UDP. ATP + UMP <=> ADP + UDP (R00158, EC 2.7.4.22). Catalysed by uridylate kinase: EOJ32_08640.
2) UDP <=> UTP. ATP + UDP <=> ADP + UTP (R00156, EC 2.7.4.6). Catalysed by nucleoside-diphosphate kinase: EOJ32_04980.
3) UTP <=> CTP. ATP + UTP + Ammonia <=> ADP + Orthophosphate + CTP (R00571, EC 6.3.4.2). Catalysed by CTP synthase: EOJ32_15520. Alternatively: ATP + UTP + L-Glutamine + H2O <=> ADP + Orthophosphate + CTP + L-Glutamate (R00573, EC 6.3.4.2). Catalysed by CTP synthase: EOJ32_15520.
4) CTP <=> CDP. ATP + CDP <=> ADP + CTP (R00570, EC 2.7.4.6). Catalysed by nucleoside-diphosphate kinase: EOJ32_04980.

Ectoine biosynthesis, aspartate => ectoine (module M00033, complete in this genome):
1) L-Aspartate <=> 4-Phospho-L-aspartate. Reaction R00480 (EOJ32_05765, EOJ32_12950), as in step 1 of module M00016.
2) 4-Phospho-L-aspartate <=> L-Aspartate 4-semialdehyde. Reaction R02291 (EOJ32_01765), as in step 2 of module M00016.
3) L-Aspartate 4-semialdehyde <=> L-2,4-Diaminobutanoate. L-Glutamate + L-Aspartate 4-semialdehyde <=> 2-Oxoglutarate + L-2,4-Diaminobutanoate (R06977, EC 2.6.1.76). Catalysed by diaminobutyrate-2-oxoglutarate transaminase: ectB (EOJ32_12940); L-2,4-diaminobutyrate transaminase: EOJ32_08940.
4) L-2,4-Diaminobutanoate <=> N(gamma)-Acetyldiaminobutyrate. L-2,4-Diaminobutanoate + Acetyl-CoA <=> N(gamma)-Acetyldiaminobutyrate + CoA (R06978, EC 2.3.1.178). Catalysed by L-2,4-diaminobutyric acid acetyltransferase: ectA (EOJ32_12935).
5) N(gamma)-Acetyldiaminobutyrate <=> Ectoine. N(gamma)-Acetyldiaminobutyrate <=> H2O + Ectoine (R06979, EC 4.2.1.108). Catalysed by L-ectoine synthase: EOJ32_12945.

Glucuronate degradation, glucuronate => pyruvate + glyceraldehyde-3P (module M00061, complete in this genome):
1) D-Glucuronate <=> D-Fructuronate (R01482, EC 5.3.1.12). Catalysed by glucuronate isomerase: EOJ32_12310.
2) D-Fructuronate <=> D-Mannonate. D-Mannonate + NAD+ <=> D-Fructuronate + NADH + H+ (R02454, EC 1.1.1.57). Catalysed by fructuronate reductase: EOJ32_12275.
3) D-Mannonate <=> 2-Dehydro-3-deoxy-D-gluconate. D-Mannonate <=> 2-Dehydro-3-deoxy-D-gluconate + H2O (R05606, EC 4.2.1.8). Catalysed by mannonate dehydratase: uxuA (EOJ32_18655).
4) 2-Dehydro-3-deoxy-D-gluconate <=> 2-Dehydro-3-deoxy-6-phospho-D-gluconate. ATP + 2-Dehydro-3-deoxy-D-gluconate <=> ADP + 2-Dehydro-3-deoxy-6-phospho-D-gluconate (R01541, EC 2.7.1.45). Catalysed by 2-dehydro-3-deoxygluconokinase: EOJ32_12265.
5) 2-Dehydro-3-deoxy-6-phospho-D-gluconate <=> Pyruvate + D-Glyceraldehyde 3-phosphate. 2-Dehydro-3-deoxy-6-phospho-D-gluconate <=> D-Glyceraldehyde 3-phosphate + Pyruvate (R05605, EC 4.1.2.14). Catalysed by 2-dehydro-3-deoxyphosphogluconate aldolase / (4S)-4-hydroxy-2-oxoglutarate aldolase: eda (EOJ32_14175).

Coenzyme A biosynthesis, pantothenate => CoA (module M00120, complete in this genome):
1) Pantothenate <=> D-4'-Phosphopantothenate. ATP + Pantothenate <=> ADP + D-4'-Phosphopantothenate (R03018, EC 2.7.1.33). Catalysed by type III pantothenate kinase: EOJ32_13140.
2) D-4'-Phosphopantothenate <=> (R)-4'-Phosphopantothenoyl-L-cysteine. CTP + D-4'-Phosphopantothenate + L-Cysteine <=> CMP + Diphosphate + (R)-4'-Phosphopantothenoyl-L-cysteine (R04231, EC 6.3.2.5). Catalysed by phosphopantothenoylcysteine decarboxylase / phosphopantothenate---cysteine ligase: coaBC (EOJ32_07510).
3) (R)-4'-Phosphopantothenoyl-L-cysteine <=> Pantetheine 4'-phosphate. (R)-4'-Phosphopantothenoyl-L-cysteine <=> Pantetheine 4'-phosphate + CO2 (R03269, EC 4.1.1.36). Catalysed by phosphopantothenoylcysteine decarboxylase / phosphopantothenate---cysteine ligase: coaBC.
4) Pantetheine 4'-phosphate <=> Dephospho-CoA. ATP + Pantetheine 4'-phosphate <=> Diphosphate + Dephospho-CoA (R03035, EC 2.7.7.3). Catalysed by pantetheine-phosphate adenylyltransferase: EOJ32_07820.
5) Dephospho-CoA <=> CoA. ATP + Dephospho-CoA <=> ADP + CoA (R00130, EC 2.7.1.24). Catalysed by dephospho-CoA kinase: coaE (EOJ32_02070).

Biotin biosynthesis, pimeloyl-ACP/CoA => biotin (module M00123, complete in this genome):
1) Pimeloyl-[acyl-carrier protein] <=> 8-Amino-7-oxononanoate. Pimeloyl-[acyl-carrier protein] + L-Alanine <=> 8-Amino-7-oxononanoate + Acyl-carrier protein + CO2 (R10124, EC 2.3.1.47). Catalysed by 8-amino-7-oxononanoate synthase: EOJ32_03200.
2) New starting compound: Pimeloyl-CoA <=> 8-Amino-7-oxononanoate. Pimeloyl-CoA + L-Alanine <=> 8-Amino-7-oxononanoate + CoA + CO2 (R03210, EC 2.3.1.47). Catalysed by 8-amino-7-oxononanoate synthase: EOJ32_03200.
3) 8-Amino-7-oxononanoate <=> 7,8-Diaminononanoate. S-Adenosyl-L-methionine + 8-Amino-7-oxononanoate <=> S-Adenosyl-4-methylthio-2-oxobutanoate + 7,8-Diaminononanoate (R03231, EC 2.6.1.62). Catalysed by adenosylmethionine---8-amino-7-oxononanoate aminotransferase: EOJ32_03210.
4) 7,8-Diaminononanoate <=> Dethiobiotin. ATP + 7,8-Diaminononanoate + CO2 <=> ADP + Orthophosphate + Dethiobiotin (R03182, EC 6.3.3.3). Catalysed by dethiobiotin synthetase: EOJ32_03205.
5) Dethiobiotin <=> Biotin. Dethiobiotin + Sulfur donor + 2 S-Adenosyl-L-methionine + 2 e- + 2 H+ <=> Biotin + 2 L-Methionine + 2 5'-Deoxyadenosine (R01078, EC 2.8.1.6). Catalysed by biotin synthase: bioB (EOJ32_03195).

Galactonate degradation, De Ley-Doudoroff pathway, galactonate => glycerate-3P (module M00552, complete in this genome):
1) D-Galactonate <=> 2-Dehydro-3-deoxy-D-galactonate. D-Galactonate <=> 2-Dehydro-3-deoxy-D-galactonate + H2O (R03033, EC 4.2.1.6). Catalysed by galactonate dehydratase: EOJ32_16380.
2) 2-Dehydro-3-deoxy-D-galactonate <=> 2-Dehydro-3-deoxy-6-phospho-D-galactonate. ATP + 2-Dehydro-3-deoxy-D-galactonate <=> ADP + 2-Dehydro-3-deoxy-6-phospho-D-galactonate (R03387, EC 2.7.1.58). Catalysed by 2-dehydro-3-deoxygalactonokinase: EOJ32_16340.
3) 2-Dehydro-3-deoxy-6-phospho-D-galactonate <=> D-Glyceraldehyde 3-phosphate. 2-Dehydro-3-deoxy-6-phospho-D-galactonate <=> Pyruvate + D-Glyceraldehyde 3-phosphate (R01064, EC 4.1.2.21). Catalysed by 2-dehydro-3-deoxyphosphogalactonate aldolase: EOJ32_16335.
4) D-Glyceraldehyde 3-phosphate <=> 3-Phospho-D-glyceroyl phosphate. Reaction R01061 (gap), as in step 3 of module M00165.
5) 3-Phospho-D-glyceroyl phosphate <=> 3-Phospho-D-glycerate. Reaction R01512 (EOJ32_11150), as in step 2 of module M00165.

Molybdenum cofactor biosynthesis, GTP => molybdenum cofactor (module M00880, complete in this genome):
1) GTP <=> (8S)-3',8-Cyclo-7,8-dihydroguanosine 5'-triphosphate. GTP + S-Adenosyl-L-methionine + Reduced acceptor <=> (8S)-3',8-Cyclo-7,8-dihydroguanosine 5'-triphosphate + 5'-Deoxyadenosine + L-Methionine + Acceptor (R09394, EC 4.1.99.22). Catalysed by GTP 3',8-cyclase: moaA (EOJ32_09370).
2) (8S)-3',8-Cyclo-7,8-dihydroguanosine 5'-triphosphate <=> Precursor Z. (8S)-3',8-Cyclo-7,8-dihydroguanosine 5'-triphosphate + H2O <=> Precursor Z + Diphosphate (R11372, EC 4.6.1.17). Catalysed by cyclic pyranopterin monophosphate synthase: moaC (EOJ32_09450).
3) Precursor Z <=> Molybdopterin. Precursor Z + 2 Thiocarboxy-[sulfur-carrier protein] <=> Molybdopterin + 2 Sulfur-carrier protein (R09395, EC 2.8.1.12). Catalysed by molybdopterin synthase catalytic subunit: EOJ32_04645.
4) Molybdopterin <=> Adenylated molybdopterin. ATP + Molybdopterin <=> Diphosphate + Adenylated molybdopterin (R09726, EC 2.7.7.75). Catalysed by molybdopterin adenylyltransferase: EOJ32_04465.
5) Adenylated molybdopterin <=> Molybdoenzyme molybdenum cofactor. Adenylated molybdopterin + Molybdate <=> Molybdoenzyme molybdenum cofactor + AMP + H2O (R09735, EC 2.10.1.1). Catalysed by molybdopterin molybdotransferase: EOJ32_09445.

Adenine ribonucleotide biosynthesis, IMP => ADP,ATP (module M00049, complete in this genome):
1) IMP <=> N6-(1,2-Dicarboxyethyl)-AMP. GTP + IMP + L-Aspartate <=> GDP + Orthophosphate + N6-(1,2-Dicarboxyethyl)-AMP (R01135, EC 6.3.4.4). Catalysed by adenylosuccinate synthase: EOJ32_09350.
2) N6-(1,2-Dicarboxyethyl)-AMP <=> AMP. N6-(1,2-Dicarboxyethyl)-AMP <=> Fumarate + AMP (R01083, EC 4.3.2.2). Catalysed by adenylosuccinate lyase: EOJ32_07890.
3) AMP <=> ADP. ATP + AMP <=> 2 ADP (R00127, EC 2.7.4.3). Catalysed by adenylate kinase: EOJ32_05590.
4) ADP <=> ATP. ATP + NDP <=> ADP + Nucleoside triphosphate (R00331, EC 2.7.4.6). Catalysed by nucleoside-diphosphate kinase: EOJ32_04980.

C1-unit interconversion, prokaryotes (module M00140, complete in this genome):
1) Tetrahydrofolate <=> 5,10-Methylenetetrahydrofolate. 5,10-Methylenetetrahydrofolate + Glycine + H2O <=> Tetrahydrofolate + L-Serine (R00945, EC 2.1.2.1). Catalysed by glycine hydroxymethyltransferase: EOJ32_10750.
2) 5,10-Methylenetetrahydrofolate <=> 5,10-Methenyltetrahydrofolate. 5,10-Methylenetetrahydrofolate + NADP+ <=> 5,10-Methenyltetrahydrofolate + NADPH (R01220, EC 1.5.1.5). Catalysed by methylenetetrahydrofolate dehydrogenase (NADP+) / methenyltetrahydrofolate cyclohydrolase: folD (EOJ32_15050).
3) 5,10-Methenyltetrahydrofolate <=> 10-Formyltetrahydrofolate. 5,10-Methenyltetrahydrofolate + H2O <=> 10-Formyltetrahydrofolate + H+ (R01655, EC 3.5.4.9). Catalysed by methylenetetrahydrofolate dehydrogenase (NADP+) / methenyltetrahydrofolate cyclohydrolase: folD.
4) 10-Formyltetrahydrofolate <=> Tetrahydrofolate. Tetrahydrofolate + Formate + ATP <=> ADP + Orthophosphate + 10-Formyltetrahydrofolate (R00943, EC 6.3.4.3). Catalysed by formate--tetrahydrofolate ligase: EOJ32_12110.

Glycine cleavage system (module M00621, complete in this genome):
1) Glycine + Lipoylprotein <=> [Protein]-S8-aminomethyldihydrolipoyllysine + CO2 (R03425, EC 1.4.4.2). Catalysed by glycine cleavage system P protein (glycine dehydrogenase): gcvP (EOJ32_02570).
2) [Protein]-S8-aminomethyldihydrolipoyllysine + Tetrahydrofolate <=> Dihydrolipoylprotein + 5,10-Methylenetetrahydrofolate + Ammonia (R04125, EC 2.1.2.10). Catalysed by glycine cleavage system T protein (aminomethyltransferase): gcvT (EOJ32_02580).
3) Dihydrolipoylprotein <=> Lipoylprotein. Dihydrolipoylprotein + NAD+ <=> Lipoylprotein + NADH + H+ (R03815, EC 1.8.1.4). Catalysed by dihydrolipoyl dehydrogenase: lpdA, EOJ32_16400.
4) From the substrate of step 2: Glycine + Tetrahydrofolate <=> Ammonia + 5,10-Methylenetetrahydrofolate. Glycine + Tetrahydrofolate + NAD+ <=> 5,10-Methylenetetrahydrofolate + Ammonia + CO2 + NADH + H+ (R01221, EC 1.4.1.27). Catalysed by glycine cleavage system P protein (glycine dehydrogenase): gcvP; dihydrolipoyl dehydrogenase: lpdA, EOJ32_16400; glycine cleavage system T protein (aminomethyltransferase): gcvT; glycine cleavage system H protein: gcvH (EOJ32_02575).

Leucine biosynthesis, 2-oxoisovalerate => 2-oxoisocaproate (module M00432, complete in this genome):
1) 3-Methyl-2-oxobutanoic acid + Acetyl-CoA <=> alpha-Isopropylmalate. alpha-Isopropylmalate + CoA <=> Acetyl-CoA + 3-Methyl-2-oxobutanoic acid + H2O (R01213, EC 2.3.3.13). Catalysed by 2-isopropylmalate synthase: EOJ32_05265.
2) alpha-Isopropylmalate => (2R,3S)-3-Isopropylmalate. alpha-Isopropylmalate <=> 2-Isopropylmaleate + H2O (R03968, EC 4.2.1.33). Catalysed by 3-isopropylmalate/(R)-2-methylmalate dehydratase large subunit: leuC (EOJ32_03225); 3-isopropylmalate/(R)-2-methylmalate dehydratase small subunit: leuD (EOJ32_03220). Then: (2R,3S)-3-Isopropylmalate <=> 2-Isopropylmaleate + H2O (R04001, EC 4.2.1.33). Catalysed by 3-isopropylmalate/(R)-2-methylmalate dehydratase large subunit: leuC; 3-isopropylmalate/(R)-2-methylmalate dehydratase small subunit: leuD.
3) (2R,3S)-3-Isopropylmalate <=> 4-Methyl-2-oxopentanoate. (2R,3S)-3-Isopropylmalate + NAD+ <=> (2S)-2-Isopropyl-3-oxosuccinate + NADH + H+ (R04426, EC 1.1.1.85). Catalysed by 3-isopropylmalate dehydrogenase: leuB (EOJ32_01735). Then: 4-Methyl-2-oxopentanoate + CO2 <=> (2S)-2-Isopropyl-3-oxosuccinate (R01652). Non-enzymatic.

Fatty acid biosynthesis, initiation (module M00082, complete in this genome):
1) Acetyl-CoA <=> Malonyl-CoA. ATP + Acetyl-CoA + HCO3- <=> ADP + Orthophosphate + Malonyl-CoA (R00742, EC 6.4.1.2). Catalysed by acetyl-CoA carboxylase, biotin carboxylase subunit: accC (EOJ32_11585); acetyl-CoA carboxylase carboxyl transferase subunit alpha: EOJ32_04240; acetyl-CoA carboxylase carboxyl transferase subunit beta: EOJ32_00350; acetyl-CoA carboxylase biotin carboxyl carrier protein: accB (EOJ32_11580); acetyl-CoA/propionyl-CoA/long-chain acyl-CoA carboxylase, biotin carboxylase, biotin carboxyl carrier protein: EOJ32_16145.
2) Malonyl-CoA <=> Malonyl-[acyl-carrier protein]. Malonyl-CoA + Acyl-carrier protein <=> CoA + Malonyl-[acyl-carrier protein] (R01626, EC 2.3.1.39). Catalysed by [acyl-carrier-protein] S-malonyltransferase: fabD (EOJ32_04985).
3) From the substrate of step 1: Acetyl-CoA <=> Acetyl-[acyl-carrier protein]. Reaction R01624. No gene is listed for this step.
4) Acetyl-[acyl-carrier protein] + Malonyl-[acyl-carrier protein] <=> Acetoacetyl-[acp]. Reaction R04355 (EOJ32_13330, fabF), as in step 1 of module M00083.
  Alternative to steps 3-4: Acetyl-CoA + Malonyl-[acyl-carrier protein] <=> Acetoacetyl-[acp]. Acetyl-CoA + Malonyl-[acyl-carrier protein] <=> Acetoacetyl-[acp] + CoA + CO2 (R10707, EC 2.3.1.180). Catalysed by 3-oxoacyl-[acyl-carrier-protein] synthase III: EOJ32_05205.

dTDP-L-Rha biosynthesis, Glc-1P => dTDP-L-Rha (module M00793, complete in this genome):
1) D-Glucose 1-phosphate <=> dTDP-glucose. dTTP + D-Glucose 1-phosphate <=> Diphosphate + dTDP-glucose (R02328, EC 2.7.7.24). Catalysed by glucose-1-phosphate thymidylyltransferase: rfbA (EOJ32_02260).
2) dTDP-glucose <=> dTDP-4-oxo-6-deoxy-D-glucose. dTDP-glucose <=> dTDP-4-oxo-6-deoxy-D-glucose + H2O (R06513, EC 4.2.1.46). Catalysed by dTDP-glucose 4,6-dehydratase: rfbB (EOJ32_02250).
3) dTDP-4-oxo-6-deoxy-D-glucose <=> dTDP-4-dehydro-beta-L-rhamnose (R06514, EC 5.1.3.13). Catalysed by dTDP-4-dehydrorhamnose 3,5-epimerase: rfbC (EOJ32_02245).
4) dTDP-4-dehydro-beta-L-rhamnose <=> dTDP-L-rhamnose. dTDP-L-rhamnose + NADP+ <=> dTDP-4-dehydro-beta-L-rhamnose + NADPH + H+ (R02777, EC 1.1.1.133). Catalysed by dTDP-4-dehydrorhamnose reductase: rfbD (EOJ32_02255).

Lipoic acid biosynthesis, plants and bacteria, octanoyl-ACP => dihydrolipoyl-E2/H (module M00881, complete in this genome):
1) Octanoyl-[acp] <=> [Lipoyl-carrier protein E2]-N6-octanoyl-L-lysine. Octanoyl-[acp] + Lipoyl-carrier protein E2 <=> [Lipoyl-carrier protein E2]-N6-octanoyl-L-lysine + Acyl-carrier protein (R12427, EC 2.3.1.181). Catalysed by lipoyl(octanoyl) transferase: lipB (EOJ32_13450).
2) [Lipoyl-carrier protein E2]-N6-octanoyl-L-lysine <=> Enzyme N6-(dihydrolipoyl)lysine. [Lipoyl-carrier protein E2]-N6-octanoyl-L-lysine + [Fe-S] cluster scaffold protein carrying a [4Fe-4S]2+ cluster + 2 S-Adenosyl-L-methionine + 2 Reduced [2Fe-2S] ferredoxin + 8 H+ <=> Enzyme N6-(dihydrolipoyl)lysine + [Fe-S] cluster scaffold protein + 2 Hydrogen sulfide + 4 Fe2+ + 2 L-Methionine + 2 5'-Deoxyadenosine + 2 Oxidized [2Fe-2S] ferredoxin (R12423, EC 2.8.1.8). Catalysed by lipoyl synthase: lipA (EOJ32_09710).
3) From the substrate of step 1: Octanoyl-[acp] <=> [Glycine cleavage system H]-N6-octanoyl-L-lysine. Octanoyl-[acp] + Glycine cleavage system H <=> [Glycine cleavage system H]-N6-octanoyl-L-lysine + Acyl-carrier protein (R12428, EC 2.3.1.181). Catalysed by lipoyl(octanoyl) transferase: lipB.
4) [Glycine cleavage system H]-N6-octanoyl-L-lysine <=> Dihydrolipoylprotein. [Glycine cleavage system H]-N6-octanoyl-L-lysine + [Fe-S] cluster scaffold protein carrying a [4Fe-4S]2+ cluster + 2 S-Adenosyl-L-methionine + 2 Reduced [2Fe-2S] ferredoxin + 8 H+ <=> Dihydrolipoylprotein + [Fe-S] cluster scaffold protein + 2 Hydrogen sulfide + 4 Fe2+ + 2 L-Methionine + 2 5'-Deoxyadenosine + 2 Oxidized [2Fe-2S] ferredoxin (R12424, EC 2.8.1.8). Catalysed by lipoyl synthase: lipA.

Guanine ribonucleotide degradation, GMP => Urate (module M00959, complete in this genome):
1) GMP <=> Guanosine. GMP + H2O <=> Guanosine + Orthophosphate (R01227, EC 3.1.3.5). Catalysed by 5'/3'-nucleotidase: surE; 5'-nucleotidase / UDP-sugar diphosphatase: EOJ32_09155.
2) Guanosine <=> Guanine. Guanosine + Orthophosphate <=> Guanine + alpha-D-Ribose 1-phosphate (R02147, EC 2.4.2.1). Catalysed by purine-nucleoside phosphorylase: EOJ32_15655; purine-nucleoside/S-methyl-5'-thioadenosine phosphorylase / adenosine deaminase: pgeF.
3) Guanine <=> Xanthine. Guanine + H2O <=> Xanthine + Ammonia (R01676, EC 3.5.4.3). Catalysed by guanine deaminase: guaD (EOJ32_11675).
4) Xanthine <=> Urate. Reaction R02103 (EOJ32_12675, EOJ32_17975, EOJ32_12680, EOJ32_17970, xdhA, xdhB, EOJ32_12685, EOJ32_17965), as in step 7 of module M00958.

Astaxanthin biosynthesis, beta-carotene => astaxanthin (module M01044, complete in this genome):
1) beta-Carotene <=> Echinenone. beta-Carotene + 2 Reduced acceptor + 2 Oxygen <=> Echinenone + 2 Acceptor + 3 H2O (R05345, EC 1.14.99.63). Catalysed by beta-carotene/zeaxanthin 4-ketolase: EOJ32_07405.
2) Echinenone <=> Canthaxanthin. Echinenone + 2 Reduced acceptor + 2 Oxygen <=> Canthaxanthin + 2 Acceptor + 3 H2O (R07563, EC 1.14.99.63). Catalysed by beta-carotene/zeaxanthin 4-ketolase: EOJ32_07405.
3) Canthaxanthin <=> Phoenicoxanthin. Canthaxanthin + 2 Reduced ferredoxin + H+ + Oxygen <=> Phoenicoxanthin + 2 Oxidized ferredoxin + H2O (R07568, EC 1.14.15.24). Catalysed by beta-carotene 3-hydroxylase: EOJ32_07410.
4) Phoenicoxanthin <=> Astaxanthin. Phoenicoxanthin + 2 Reduced ferredoxin + H+ + Oxygen <=> Astaxanthin + 2 Oxidized ferredoxin + H2O (R07572, EC 1.14.15.24). Catalysed by beta-carotene 3-hydroxylase: EOJ32_07410.

Zeaxanthin biosynthesis, lycopene => beta-carotene => zeaxanthin (module M01045, complete in this genome):
1) Lycopene <=> gamma-Carotene (R05341, EC 5.5.1.19). Catalysed by lycopene beta-cyclase: crtY (EOJ32_07415).
2) gamma-Carotene <=> beta-Carotene (R03824, EC 5.5.1.19). Catalysed by lycopene beta-cyclase: crtY.
3) beta-Carotene => beta-Cryptoxanthin. beta-Carotene + 2 Reduced ferredoxin + H+ + Oxygen <=> beta-Cryptoxanthin + 2 Oxidized ferredoxin + H2O (R07558, EC 1.14.15.24). Catalysed by beta-carotene 3-hydroxylase: EOJ32_07410.
4) beta-Cryptoxanthin => Zeaxanthin. beta-Cryptoxanthin + 2 Reduced ferredoxin + H+ + Oxygen <=> Zeaxanthin + 2 Oxidized ferredoxin + H2O (R07559, EC 1.14.15.24). Catalysed by beta-carotene 3-hydroxylase: EOJ32_07410.

Serine biosynthesis, glycerate-3P => serine (module M00020, complete in this genome):
1) 3-Phospho-D-glycerate <=> 3-Phosphonooxypyruvate. 3-Phospho-D-glycerate + NAD+ <=> 3-Phosphonooxypyruvate + NADH + H+ (R01513, EC 1.1.1.95). Catalysed by D-3-phosphoglycerate dehydrogenase / 2-oxoglutarate reductase: EOJ32_01365.
2) 3-Phosphonooxypyruvate <=> O-Phospho-L-serine. O-Phospho-L-serine + 2-Oxoglutarate <=> 3-Phosphonooxypyruvate + L-Glutamate (R04173, EC 2.6.1.52). Catalysed by phosphoserine aminotransferase: EOJ32_01360.
3) O-Phospho-L-serine <=> L-Serine. O-Phospho-L-serine + H2O <=> L-Serine + Orthophosphate (R00582, EC 3.1.3.3). Catalysed by phosphoserine phosphatase: serB (EOJ32_01355).

Proline biosynthesis, glutamate => proline (module M00015, complete in this genome):
1) L-Glutamate <=> L-Glutamyl 5-phosphate. ATP + L-Glutamate <=> ADP + L-Glutamyl 5-phosphate (R00239, EC 2.7.2.11). Catalysed by glutamate 5-kinase: EOJ32_09925.
2) L-Glutamyl 5-phosphate <=> L-Glutamate 5-semialdehyde. L-Glutamate 5-semialdehyde + Orthophosphate + NADP+ <=> L-Glutamyl 5-phosphate + NADPH + H+ (R03313, EC 1.2.1.41). Catalysed by glutamate-5-semialdehyde dehydrogenase: EOJ32_09565.
3) L-Glutamate 5-semialdehyde <=> (S)-1-Pyrroline-5-carboxylate. L-Glutamate 5-semialdehyde <=> (S)-1-Pyrroline-5-carboxylate + H2O (R03314). Non-enzymatic.
4) (S)-1-Pyrroline-5-carboxylate <=> L-Proline. L-Proline + NADP+ <=> (S)-1-Pyrroline-5-carboxylate + NADPH + H+ (R01251, EC 1.5.1.2). Catalysed by pyrroline-5-carboxylate reductase: EOJ32_13670.

Betaine biosynthesis, choline => betaine (module M00555, complete in this genome):
1) Choline <=> Betaine aldehyde. Choline + Acceptor <=> Betaine aldehyde + Reduced acceptor (R01025, EC 1.1.99.1). Catalysed by choline dehydrogenase: betA (EOJ32_11505).
2) Betaine aldehyde <=> Betaine. Betaine aldehyde + NAD+ + H2O <=> Betaine + NADH + 2 H+ (R02565, EC 1.2.1.8). Catalysed by betaine-aldehyde dehydrogenase: EOJ32_11510. Alternatively: Betaine aldehyde + NADP+ + H2O <=> Betaine + NADPH + 2 H+ (R02566, EC 1.2.1.8). Catalysed by betaine-aldehyde dehydrogenase: EOJ32_11510.

Assimilatory nitrate reduction, nitrate => ammonia (module M00531, complete in this genome):
1) Nitrate <=> Nitrite. Nitrite + Acceptor + H2O <=> Nitrate + Reduced acceptor (R00798, EC 1.7.99.-). Catalysed by assimilatory nitrate reductase catalytic subunit: EOJ32_18585.
2) Nitrite <=> Ammonia. Ammonia + 3 NAD+ + 2 H2O <=> Nitrite + 3 NADH + 3 H+ (R00787, EC 1.7.1.4). Catalysed by nitrite reductase [NAD(P)H] small subunit: nirD (EOJ32_18590); nitrite reductase [NAD(P)H] large subunit: EOJ32_18595. Alternatively: Ammonia + 3 NADP+ + 2 H2O <=> Nitrite + 3 NADPH + 3 H+ (R00789, EC 1.7.1.4). Catalysed by nitrite reductase [NAD(P)H] small subunit: nirD; nitrite reductase [NAD(P)H] large subunit: EOJ32_18595.

Arginine biosynthesis, ornithine => arginine (module M00844, complete in this genome):
1) Carbamoyl phosphate + L-Ornithine <=> L-Citrulline. Carbamoyl phosphate + L-Ornithine <=> Orthophosphate + L-Citrulline (R01398, EC 2.1.3.3). Catalysed by ornithine carbamoyltransferase: argF (EOJ32_05370).
2) L-Citrulline + L-Aspartate <=> N-(L-Arginino)succinate. ATP + L-Citrulline + L-Aspartate <=> AMP + Diphosphate + N-(L-Arginino)succinate (R01954, EC 6.3.4.5). Catalysed by argininosuccinate synthase: EOJ32_04460.
3) N-(L-Arginino)succinate <=> L-Arginine + Fumarate. N-(L-Arginino)succinate <=> Fumarate + L-Arginine (R01086, EC 4.3.2.1). Catalysed by argininosuccinate lyase: argH (EOJ32_04200), EOJ32_18425.

GDP-Man biosynthesis, Fru-6P => GDP-Man (module M01000, complete in this genome):
1) D-Fructose 6-phosphate <=> D-Mannose 6-phosphate. D-Mannose 6-phosphate <=> D-Fructose 6-phosphate (R00772, EC 5.3.1.8). Catalysed by mannose-1-phosphate guanylyltransferase / mannose-6-phosphate isomerase: EOJ32_08760.
2) D-Mannose 6-phosphate <=> D-Mannose 1-phosphate (R01818, EC 5.4.2.8). Catalysed by phosphomannomutase: EOJ32_01480.
3) D-Mannose 1-phosphate <=> GDP-mannose. GTP + D-Mannose 1-phosphate <=> Diphosphate + GDP-mannose (R00885, EC 2.7.7.13). Catalysed by mannose-1-phosphate guanylyltransferase / mannose-6-phosphate isomerase: EOJ32_08760.

Cysteine biosynthesis, serine => cysteine (module M00021, complete in this genome):
1) L-Serine <=> O-Acetyl-L-serine. L-Serine + Acetyl-CoA <=> O-Acetyl-L-serine + CoA (R00586, EC 2.3.1.30). Catalysed by serine O-acetyltransferase: cysE (EOJ32_09140).
2) O-Acetyl-L-serine + Hydrogen sulfide <=> L-Cysteine. O-Acetyl-L-serine + Hydrogen sulfide <=> L-Cysteine + Acetate (R00897, EC 2.5.1.47). Catalysed by cysteine synthase: EOJ32_10210.

C10-C20 isoprenoid biosynthesis, bacteria (module M00364, complete in this genome):
1) Dimethylallyl diphosphate + Isopentenyl diphosphate <=> Geranyl diphosphate. Dimethylallyl diphosphate + Isopentenyl diphosphate <=> Diphosphate + Geranyl diphosphate (R01658, EC 2.5.1.1). Catalysed by farnesyl diphosphate synthase: EOJ32_03120, EOJ32_07430.
2) Geranyl diphosphate + Isopentenyl diphosphate <=> trans,trans-Farnesyl diphosphate. Geranyl diphosphate + Isopentenyl diphosphate <=> Diphosphate + trans,trans-Farnesyl diphosphate (R02003, EC 2.5.1.10). Catalysed by farnesyl diphosphate synthase: EOJ32_03120, EOJ32_07430.
3) trans,trans-Farnesyl diphosphate + Isopentenyl diphosphate <=> Geranylgeranyl diphosphate. Reaction R02061. No gene is listed for this step.

Polyamine biosynthesis, arginine => ornithine => putrescine (module M00134, complete in this genome):
1) L-Arginine <=> L-Ornithine. L-Arginine + H2O <=> L-Ornithine + Urea (R00551, EC 3.5.3.1). Catalysed by arginase: rocF (EOJ32_05330).
2) L-Ornithine <=> Putrescine. L-Ornithine <=> Putrescine + CO2 (R00670, EC 4.1.1.17). Catalysed by ornithine decarboxylase: EOJ32_04715.

Glutathione biosynthesis, glutamate => glutathione (module M00118, complete in this genome):
1) L-Glutamate <=> gamma-L-Glutamyl-L-cysteine. ATP + L-Glutamate + L-Cysteine <=> ADP + Orthophosphate + gamma-L-Glutamyl-L-cysteine (R00894, EC 6.3.2.2). Catalysed by glutamate---cysteine ligase: EOJ32_04655; glutamate---cysteine ligase / carboxylate-amine ligase: EOJ32_07800.
2) gamma-L-Glutamyl-L-cysteine <=> Glutathione. ATP + gamma-L-Glutamyl-L-cysteine + Glycine <=> ADP + Orthophosphate + Glutathione (R00497, EC 6.3.2.3). Catalysed by glutathione synthase: EOJ32_07500.

CAM (Crassulacean acid metabolism), light (module M00169, complete in this genome):
1) (S)-Malate <=> Pyruvate + CO2. (S)-Malate + NADP+ <=> Pyruvate + CO2 + NADPH + H+ (R00216, EC 1.1.1.40). Catalysed by malate dehydrogenase (oxaloacetate-decarboxylating)(NADP+): EOJ32_01425, EOJ32_09395.
2) Pyruvate <=> Phosphoenolpyruvate. ATP + Pyruvate + Orthophosphate <=> AMP + Phosphoenolpyruvate + Diphosphate (R00206, EC 2.7.9.1). Catalysed by pyruvate, orthophosphate dikinase: EOJ32_11165.

Proline degradation, proline => glutamate (module M00970, complete in this genome):
1) L-Proline <=> (S)-1-Pyrroline-5-carboxylate. L-Proline + Quinone <=> (S)-1-Pyrroline-5-carboxylate + Hydroquinone (R01253, EC 1.5.5.2). Catalysed by RHH-type transcriptional regulator, proline utilization regulon repressor / proline dehydrogenase / delta 1-pyrroline-5-carboxylate dehydrogenase: putA (EOJ32_16525).
2) (S)-1-Pyrroline-5-carboxylate <=> L-Glutamate 5-semialdehyde. L-Glutamate 5-semialdehyde <=> (S)-1-Pyrroline-5-carboxylate + H2O (R03314). Non-enzymatic.
3) L-Glutamate 5-semialdehyde <=> L-Glutamate. L-Glutamate 5-semialdehyde + NADP+ + H2O <=> L-Glutamate + NADPH + H+ (R13148, EC 1.2.1.88). Catalysed by RHH-type transcriptional regulator, proline utilization regulon repressor / proline dehydrogenase / delta 1-pyrroline-5-carboxylate dehydrogenase: putA.

UDP-Galf biosynthesis, UDP-Glc => UDP-Galf (module M01004, complete in this genome):
1) UDP-glucose <=> UDP-alpha-D-galactose (R00291, EC 5.1.3.2). Catalysed by UDP-glucose 4-epimerase: galE (EOJ32_01505), EOJ32_02285.
2) UDP-alpha-D-galactose <=> UDP-alpha-D-galactofuranose (R00505, EC 5.4.99.9). Catalysed by UDP-galactopyranose mutase: glf (EOJ32_00850), glf (EOJ32_02280).

3-Hydroxypropionate bi-cycle (module M00376, partly present):
1) Acetyl-CoA <=> Malonyl-CoA. Reaction R00742 (accC, EOJ32_04240, EOJ32_00350, accB, EOJ32_16145), as in step 1 of module M00082.
2) Malonyl-CoA <=> 3-Oxopropanoate. Reaction R00740. No gene is listed for this step.
3) 3-Oxopropanoate <=> 3-Hydroxypropanoate. Reaction R09289. No gene is listed for this step.
4) 3-Hydroxypropanoate <=> 3-Hydroxypropionyl-CoA. Reaction R09286. No gene is listed for this step.
5) 3-Hydroxypropionyl-CoA <=> Propenoyl-CoA. 3-Hydroxypropionyl-CoA <=> Propenoyl-CoA + H2O (R03045, EC 4.2.1.17). Catalysed by 3-hydroxyacyl-CoA dehydrogenase / enoyl-CoA hydratase / 3-hydroxybutyryl-CoA epimerase: EOJ32_14475.
6) Propenoyl-CoA <=> Propanoyl-CoA. Reaction R00919. No gene is listed for this step.
7) Propanoyl-CoA <=> (S)-Methylmalonyl-CoA. Reaction R01859 (EOJ32_11090, EOJ32_11070, EOJ32_16145), as in step 12 of module M00373.
8) (S)-Methylmalonyl-CoA <=> (R)-Methylmalonyl-CoA. Reaction R02765 (mce), as in step 13 of module M00373.
9) (R)-Methylmalonyl-CoA <=> Succinyl-CoA. Reaction R00833 (EOJ32_11120), as in step 14 of module M00373.
10) Succinyl-CoA <=> Succinate. Reaction R00406. No gene is listed for this step.
11) Succinate <=> Fumarate. Reaction R02164 (EOJ32_08570, EOJ32_08590, sdhC, EOJ32_08565), as in step 8 of module M00009.
12) Fumarate <=> (S)-Malate. Reaction R01082 (fumC), as in step 9 of module M00009.
13) (S)-Malate <=> L-Malyl-CoA. Reaction R00406. No gene is listed for this step.
14) L-Malyl-CoA <=> Acetyl-CoA + Glyoxylate. Reaction R00473 (EOJ32_05825), as in step 10 of module M00373.
15) From the product of step 6: Propanoyl-CoA <=> L-erythro-3-Methylmalyl-CoA. Reaction R00934 (EOJ32_05825), as in step 9 of module M00373.
16) L-erythro-3-Methylmalyl-CoA <=> 2-Methylfumaryl-CoA. Reaction R05076 (EOJ32_08555), as in step 8 of module M00373.
17) 2-Methylfumaryl-CoA <=> 3-Methylfumaryl-CoA. Reaction R09283. No gene is listed for this step.
18) 3-Methylfumaryl-CoA <=> (3S)-Citramalyl-CoA. Reaction R09282. No gene is listed for this step.
19) (3S)-Citramalyl-CoA <=> Acetyl-CoA + Pyruvate (R00237, EC 4.1.3.25). Catalysed by malyl-CoA/(S)-citramalyl-CoA lyase: EOJ32_05825.

Photorespiration (module M00532, partly present):
1) D-Ribulose 1,5-bisphosphate <=> 2-Phosphoglycolate + 3-Phospho-D-glycerate. D-Ribulose 1,5-bisphosphate + Oxygen <=> 3-Phospho-D-glycerate + 2-Phosphoglycolate (R03140, EC 4.1.1.39). Catalysed by ribulose-bisphosphate carboxylase large chain: EOJ32_02615; ribulose-bisphosphate carboxylase small chain: EOJ32_02610.
2) 2-Phosphoglycolate <=> Glycolate. 2-Phosphoglycolate + H2O <=> Glycolate + Orthophosphate (R01334, EC 3.1.3.18). Catalysed by phosphoglycolate phosphatase: EOJ32_05640, gph (EOJ32_09880), EOJ32_13115.
3) Glycolate + Oxygen <=> Glyoxylate + Hydrogen peroxide (R00475, EC 1.1.3.15). Catalysed by glycolate dehydrogenase FAD-linked subunit: EOJ32_14085; glycolate dehydrogenase FAD-binding subunit: EOJ32_14080; glycolate dehydrogenase iron-sulfur subunit: EOJ32_14075.
4) Hydrogen peroxide => Oxygen. 2 Hydrogen peroxide <=> Oxygen + 2 H2O (R00009, EC 1.11.1.6). Catalysed by catalase: EOJ32_05325.
5) From the product of step 3: Glyoxylate + L-Glutamate <=> 2-Oxoglutarate + Glycine. Glycine + 2-Oxoglutarate <=> Glyoxylate + L-Glutamate (R00372, EC 2.6.1.44). Catalysed by alanine-glyoxylate transaminase / serine-glyoxylate transaminase / serine-pyruvate transaminase: EOJ32_04515, EOJ32_18365.
  Alternative to step 5: Glyoxylate <=> Glycine. L-Alanine + Glyoxylate <=> Pyruvate + Glycine (R00369, EC 2.6.1.44). Catalysed by alanine-glyoxylate transaminase / serine-glyoxylate transaminase / serine-pyruvate transaminase: EOJ32_04515, EOJ32_18365.
6) Glycine <=> L-Serine. Reaction R00945 (EOJ32_10750), as in step 1 of module M00140.
